D-Glutamine and D-glutamate metabolism in Lactiplantibacillus plantarum
Subsystem of Lactobacillus plantarum strain I61 (Tjmoutinho/Lactobacillus), a genome-scale metabolic model of Lactiplantibacillus plantarum. It holds 3 reactions and 3 genes.
The model file names no subsystems; reactions are grouped by the subsystem or pathway that their identifiers have in BiGG, VMH, KEGG or MetaCyc, so a group may be only a fragment of its pathway.

1. glutamate racemase (rxn00193_c), EC 5.1.1.3
   L-Glutamate ⇌ D-Glutamate  (cytosol)
   Genes: 1590_._324_._peg_._2497 or 1590_._324_._peg_._1330

2. UDP-N-acetylmuramoyl-L-alanine:D-glutamate ligase(ADP-forming) (rxn02008_c), EC 6.3.2.9
   ATP + D-Glutamate + UDP-N-acetylmuramoyl-L-alanine → ADP + Phosphate + H+ + UDP-N-acetylmuramoyl-L-alanyl-D-glutamate  (cytosol)
   Genes: 1590_._324_._peg_._1345

3. UDP-N-acetylmuramate:L-alanine ligase (ADP-forming) (rxn02286_c), EC 6.3.2.8
   ATP + L-Alanine + UDP-MurNAc → ADP + Phosphate + H+ + UDP-N-acetylmuramoyl-L-alanine  (cytosol)

Genes: 1590_._324_._peg_._1345, 1590_._324_._peg_._2497, 1590_._324_._peg_._1330